Inorganic Ion Transport and Metabolism in an organism or community that the file does not name
Subsystem of SRR9219846.asm1 (Gibbons-Lab/2021_microbiome_course_data), a genome-scale metabolic model of an organism or community that the file does not name. It holds 110 reactions and 117 genes.
The model file names no subsystems; reactions are grouped by the subsystem or pathway that their identifiers have in BiGG, VMH, KEGG or MetaCyc, so a group may be only a fragment of its pathway.

- Arsenate + 2 Reduced glutathione + 2 H+ → Arsenite + Oxidized glutathione + H2O in the cytosol. Arsenate reductase (EC 1.20.4.1), encoded by k141_96_6 or (k141_251_81 and k141_85_179).
- Calcium [cytosol] + H+ [periplasm] → Calcium [periplasm] + H+ [cytosol]. Calcium (Ca+2) transport out via proton antiport (periplasm), encoded by k141_34_1.
- Calcium [cytosol] + Sodium [periplasm] ⇌ Calcium [periplasm] + Sodium [cytosol]. Calcium / sodium antiporter (1:1), encoded by k141_279_27.
- 2 Coprogen + Reduced FMN → 2 Coprogen unloaded (no Fe(III)) + 2 Fe2+ + FMN C17H19N4O9P + 2 H+ in the cytosol. Coprogen(Fe(III)) reductase, no gene assigned.
- Coprogen unloaded (no Fe(III)) [cytosol] + H+ [periplasm] → Coprogen unloaded (no Fe(III)) [periplasm] + H+ [cytosol]. Coprogen unloaded secretion, no gene assigned.
- Coprogen unloaded (no Fe(III)) [periplasm] + H+ [periplasm] → Coprogen unloaded (no Fe(III)) [extracellular space] + H+ [cytosol]. Coprogen unloaded secretion (extracellular), no gene assigned.
- Fe2+ [cytosol] + H+ [periplasm] → Fe2+ [periplasm] + H+ [cytosol]. Iron (Fe+2) transport out via proton antiport (periplasm), encoded by k141_230_16.
- ATP [cytosol] + Fe2+ [periplasm] + H2O [cytosol] → ADP [cytosol] + Fe2+ [cytosol] + H+ [cytosol] + Phosphate [cytosol]. Iron (II) transport via ABC system (periplasm), encoded by k141_85_68 or (k141_291_3 and k141_291_4 and k141_291_5 and k141_291_6).
- Fe2+ [periplasm] + H+ [periplasm] → Fe2+ [cytosol] + H+ [cytosol]. Iron (II) transport in via proton symport (periplasm), encoded by k141_155_16.
- Fe2+ [periplasm] → Fe2+ [cytosol]. Iron (+2) transport in via permease (no H+), encoded by k141_98_34.
- 4 Fe2+ + 4 H+ + O2 → 4 Iron (Fe3+) + 2 H2O in the periplasm. Ferroxidase (EC 1.16.3.1), encoded by k141_188_3 or k141_250_14.
- ATP [cytosol] + Iron (Fe3+) [periplasm] + H2O [cytosol] → ADP [cytosol] + Iron (Fe3+) [cytosol] + H+ [cytosol] + Phosphate [cytosol]. Iron (III) transport via ABC system (periplasm to cytoplasm) (EC 3.6.3.30), encoded by k141_133_65 or (k141_133_65 and k141_4_31) or (k141_185_20 and k141_288_19) or (k141_288_19 and k141_295_43).
- 4 Cu+ + 4 H+ + O2 → 4 Copper + 2 H2O in the periplasm. Cuprous Oxidase (Cu+1) (EC 1.16.3), encoded by k141_250_14.
- Copper [periplasm] → Copper [cytosol]. Copper transport in via permease (no H+), encoded by k141_98_34.
- ATP [cytosol] + Copper [cytosol] + H2O [cytosol] → ADP [cytosol] + Copper [periplasm] + H+ [cytosol] + Phosphate [cytosol]. Copper (Cu+2) ABC transporter (periplasm) (EC 3.6.3.4), encoded by k141_59_1 or k141_85_128.
- Hydrogen cyanide + Thiosulfate → H+ + Sulfite + Thiocyanate in the periplasm. Cyanide sulfurtransferase (periplasmic) (EC 2.8.1.1), encoded by k141_133_66 or k141_255_59.
- 2-3-dihydroxybenzoylserine trimer-Fe-III [extracellular space] + H+ [periplasm] → 2-3-dihydroxybenzoylserine trimer-Fe-III [periplasm] + H+ [cytosol]. 23dhbsz3  Fe III import, encoded by (k141_121_18 and k141_121_19 and k141_152_8 and k141_213_22) or (k141_121_18 and k141_121_19 and k141_152_8 and k141_222_45).
- ATP [cytosol] + 2-3-dihydroxybenzoylserine trimer-Fe-III [periplasm] + H2O [cytosol] → ADP [cytosol] + 2-3-dihydroxybenzoylserine trimer-Fe-III [cytosol] + H+ [cytosol] + Phosphate [cytosol]. 23dhbsz3 Fe III transport via ABC system periplasm, encoded by k141_222_36 and k141_222_38 and k141_222_39 and k141_222_40.
- 2 2-3-dihydroxybenzoylserine trimer-Fe-III + NADPH → 2 2-3-dihydroxybenzoylserine trimer + 2 Fe2+ + 3 H+ + NADP+ in the cytosol. Fe(III)-(2,3-dihydroxybenzoylserine)3 reductase via NADPH, encoded by k141_98_9.
- 2-3-dihydroxybenzoylserine trimer + H2O → 2-3-dihydroxybenzoylserine dimer + 2,3-dihydroxybenzoylserine + H+ in the cytosol. 23DHBS polymer hydrolase, encoded by k141_222_44.
- 2-3-dihydroxybenzoylserine dimer + H2O → 2 2,3-dihydroxybenzoylserine + H+ in the cytosol. 23DHBS polymer hydrolase, encoded by k141_222_44.
- FADH2 + 2 2-3-dihydroxybenzoylserine trimer-Fe-III → 2 2-3-dihydroxybenzoylserine trimer + FAD + 2 Fe2+ + 4 H+ in the cytosol. Fe3dhbzs3 Fe III reduction and offloading, encoded by k141_222_44.
- 2 2-3-dihydroxybenzoylserine trimer-Fe-III + Reduced FMN → 2 2-3-dihydroxybenzoylserine trimer + 2 Fe2+ + FMN C17H19N4O9P + 4 H+ in the cytosol. Fe3dhbzs3 Fe III reduction and offloading, encoded by k141_222_44.
- 2 2-3-dihydroxybenzoylserine trimer-Fe-III + Reduced riboflavin → 2 2-3-dihydroxybenzoylserine trimer + 2 Fe2+ + 4 H+ + Riboflavin C17H20N4O6 in the cytosol. Fe3dhbzs3 Fe III reduction and offloading, encoded by k141_222_44.
- Reduced FMN + Isethionic acid + O2 → FMN C17H19N4O9P + Glycolaldehyde + H2O + H+ + Sulfite in the cytosol. FMNH2-dependent monooxygenase (EC 1.14.14.5), encoded by k141_20_27.
- Reduced FMN + Methanesulfonate + O2 → Formaldehyde + FMN C17H19N4O9P + H2O + H+ + Sulfite in the cytosol. FMNH2-dependent monooxygenase (methanesulfonate) (EC 1.14.14.34, 1.14.14.5), encoded by k141_20_27.
- Ethanesulfonate + Reduced FMN + O2 → Acetaldehyde + FMN C17H19N4O9P + H2O + H+ + Sulfite in the cytosol. FMNH2-dependent monooxygenase (ethanesulfonate), encoded by k141_20_27.
- Butanesulfonate + Reduced FMN + O2 → Butanal + FMN C17H19N4O9P + H2O + H+ + Sulfite in the cytosol. FMNH2-dependent monooxygenase (butanesulfonate) (EC 1.14.14.5), encoded by k141_20_27.
- Reduced FMN + O2 + Sulfoacetate → FMN C17H19N4O9P + Glyoxylate + H2O + H+ + Sulfite in the cytosol. FMNH2-dependent monooxygenase (sulfoacetate), encoded by k141_20_27.
- 2 Fe(III)dicitrate + NADPH → 4 Citrate + 2 Fe2+ + H+ + NADP+ in the cytosol. Ferric-dicitrate reductase via nadph, encoded by k141_98_9.
- ATP [cytosol] + Fe(III)dicitrate [periplasm] + H2O [cytosol] → ADP [cytosol] + 2 Citrate [cytosol] + Iron (Fe3+) [cytosol] + H+ [cytosol] + Phosphate [cytosol]. Iron transport from ferric-dicitrate via ABC system (periplasm), encoded by k141_29_18 or (k141_23_33 and k141_23_34) or (k141_29_18 and k141_29_19 and k141_29_20) or (k141_80_4 and k141_80_5 and k141_80_6 and k141_80_7).
- ATP [cytosol] + Ferric 2,3-dihydroxybenzoylserine [periplasm] + H2O [cytosol] → ADP [cytosol] + Ferric 2,3-dihydroxybenzoylserine [cytosol] + H+ [cytosol] + Phosphate [cytosol]. Ferric 2,3-dihydroxybenzoylserine transport via ABC system (periplasm), encoded by k141_222_36 and k141_222_38 and k141_222_39 and k141_222_40.
- Ferric 2,3-dihydroxybenzoylserine → 2,3-dihydroxybenzoylserine + Iron (Fe3+) in the cytosol. Release of Fe(III) from ferric 2,3-dihydroxybenzoylserine, no gene assigned.
- ATP [cytosol] + Fe(III)hydroxamate [periplasm] + H2O [cytosol] → ADP [cytosol] + Fe(III)hydroxamate [cytosol] + H+ [cytosol] + Phosphate [cytosol]. Ferric-dicitrate transport via ABC system (periplasm), encoded by k141_29_18 and k141_29_19 and k141_29_20.
- FADH2 + 2 Fe(III)hydroxamate → FAD + 2 Fe2+ + 2 Fe(III)hydoxamate, unloaded + 2 H+ in the cytosol. Fe(III)hydroxamate reductase, no gene assigned.
- Fe(III)hydoxamate, unloaded [cytosol] + H+ [periplasm] → Fe(III)hydoxamate, unloaded [periplasm] + H+ [cytosol]. Fe(III)hydroxamate unloaded secretion, no gene assigned.
- Fe(III)hydoxamate, unloaded [periplasm] + H+ [periplasm] → Fe(III)hydoxamate, unloaded [extracellular space] + H+ [cytosol]. Fe(III)hydroxamate unloaded secretion (extracellular), no gene assigned.
- ATP [cytosol] + Fe-enterobactin [periplasm] + H2O [cytosol] → ADP [cytosol] + Fe-enterobactin [cytosol] + H+ [cytosol] + Phosphate [cytosol]. Fe-enterobactin transport via ABC system (periplasm) (EC 3.6.3.34), encoded by k141_222_36 and k141_222_38 and k141_222_39 and k141_222_40.
- Fe-enterobactin + 3 H2O → 3 2,3-dihydroxybenzoylserine + Iron (Fe3+) + 2 H+ in the cytosol. Enterochelin Esterase (Fe containing), encoded by k141_222_44.
- Fe-enterobactin + H2O + H+ → 2-3-dihydroxybenzoylserine trimer-Fe-III in the cytosol. Enterochelin Esterase (Fe containing), encoded by k141_222_44.
- FADH2 + 2 Fe-enterobactin → 2 Enterochelin + FAD + 2 Fe2+ + 2 H+ in the cytosol. Fe-enterobactin reduction (Fe(III)-unloading), encoded by k141_222_44.
- Enterochelin + 3 H2O → 3 2,3-dihydroxybenzoylserine + 2 H+ in the cytosol. Enterochelin Esterase (EC 3.1.1), encoded by k141_222_44.
- Enterochelin + H2O → 2-3-dihydroxybenzoylserine trimer in the cytosol. Enterobactin hydrolase, encoded by k141_222_44.
- 2 Fe-enterobactin + Reduced FMN → 2 Enterochelin + 2 Fe2+ + FMN C17H19N4O9P + 2 H+ in the cytosol. Fe-enterobactin reduction (Fe(III)-unloading), encoded by k141_222_44.
- 2 Fe-enterobactin + Reduced riboflavin → 2 Enterochelin + 2 Fe2+ + 2 H+ + Riboflavin C17H20N4O6 in the cytosol. Fe-enterobactin reduction (Fe(III)-unloading), encoded by k141_222_44.
- 2 Fe-enterobactin + NADPH → 2 Enterochelin + 2 Fe2+ + H+ + NADP+ in the cytosol. Fe-enterobactin reduction via nadph, encoded by k141_98_9.
- Enterochelin [periplasm] + H+ [periplasm] → Enterochelin [extracellular space] + H+ [cytosol]. Enterochelin transport (secretion periplasm), encoded by k141_98_41.
- ATP [cytosol] + Generic ferrioxamine-Fe-III [periplasm] + H2O [cytosol] → ADP [cytosol] + Generic ferrioxamine-Fe-III [cytosol] + H+ [cytosol] + Phosphate [cytosol]. Ferroxamine transport via ABC system (periplasm), encoded by k141_29_18 or (k141_23_33 and k141_23_34) or (k141_29_18 and k141_29_19 and k141_29_20).
- FADH2 + 2 Generic ferrioxamine-Fe-III → FAD + 2 Fe2+ + 2 Ferroxamine minus Fe(3) + 2 H+ in the cytosol. Ferroxamine reductase, encoded by k141_185_45 or k141_99_89.
- Ferroxamine minus Fe(3) [cytosol] + H+ [periplasm] → Ferroxamine minus Fe(3) [periplasm] + H+ [cytosol]. Ferroxamine (minus Fe3) secretion (to periplasm), no gene assigned.
- Ferroxamine minus Fe(3) [periplasm] + H+ [periplasm] → Ferroxamine minus Fe(3) [extracellular space] + H+ [cytosol]. Ferroxamine (minus Fe3) secretion (to extracellular), no gene assigned.
- 2 Generic ferrioxamine-Fe-III + Reduced FMN → 2 Fe2+ + 2 Ferroxamine minus Fe(3) + FMN C17H19N4O9P + 2 H+ in the cytosol. Ferroxamine reductase, encoded by k141_185_45 or k141_99_89.
- 2 Generic ferrioxamine-Fe-III + Reduced riboflavin → 2 Fe2+ + 2 Ferroxamine minus Fe(3) + 2 H+ + Riboflavin C17H20N4O6 in the cytosol. Ferroxamine reductase, encoded by k141_185_45 or k141_99_89.
- ATP [cytosol] + H2O [cytosol] + Mercury charged 2 [cytosol] → ADP [cytosol] + H+ [cytosol] + Mercury charged 2 [periplasm] + Phosphate [cytosol]. Mercury (Hg+2) ABC transporter (periplasm), encoded by k141_85_128.
- H+ [periplasm] + Mercury charged 2 [cytosol] → H+ [cytosol] + Mercury charged 2 [periplasm]. Mercury (Hg+2) transport out via proton antiport (periplasm), encoded by k141_230_16.
- Magnesium [periplasm] → Magnesium [cytosol]. Magnesium (+2) transport in via diffusion, encoded by k141_255_85 or k141_99_50.
- ATP [cytosol] + H2O [cytosol] + Magnesium [periplasm] → ADP [cytosol] + H+ [cytosol] + Magnesium [cytosol] + Phosphate [cytosol]. Magnesium (Mg+2) ABC transporter (ubtake, periplasm) (EC 3.6.3.2), encoded by k141_127_12 or k141_216_9.
- ATP [cytosol] + H2O [cytosol] + Molybdate [periplasm] → ADP [cytosol] + H+ [cytosol] + Molybdate [cytosol] + Phosphate [cytosol]. Molybdate transport via ABC system (periplasm) (EC 3.6.3.29), encoded by k141_280_118 or (k141_280_117 and k141_280_118) or (k141_280_117 and k141_280_118 and k141_280_119) or (k141_288_19 and k141_288_20 and k141_288_21) or (k141_230_19 and k141_288_19 and k141_288_20 and k141_288_21) or (k141_288_19 and k141_288_20 and k141_288_21 and k141_288_22).
- Nitrous oxide [periplasm] ⇌ Nitrous oxide [cytosol]. Nitrious oxide transport (diffusion), spontaneous (no gene).
- 3 H+ [periplasm] + 2 Sodium [cytosol] → 3 H+ [cytosol] + 2 Sodium [periplasm]. Sodium proton antiporter (H:NA is 1.5) (periplasm), encoded by k141_23_18.
- 2 H+ [periplasm] + Sodium [cytosol] → 2 H+ [cytosol] + Sodium [periplasm]. Sodium proton antiporter (H:NA is 2) (periplasm), encoded by k141_295_95.
- H+ [periplasm] + Sodium [cytosol] → H+ [cytosol] + Sodium [periplasm]. Sodium transport out via proton antiport (cytoplasm to periplasm), encoded by k141_19_2 or k141_23_25 or k141_277_28 or k141_280_35 or k141_34_1 or k141_85_13.
- Ammonium [periplasm] ⇌ Ammonium [cytosol]. Ammonia reversible transport (periplasm), encoded by k141_66_8 (can also be spontaneous).
- Nitric oxide [periplasm] ⇌ Nitric oxide [cytosol]. NO transport (diffusion), spontaneous (no gene).
- O2 [periplasm] ⇌ O2 [cytosol]. O2 transport via diffusion (periplasm), spontaneous (no gene).
- H+ [periplasm] + Phosphate [periplasm] → H+ [cytosol] + Phosphate [cytosol]. Phosphate reversible transport via symport (periplasm), encoded by k141_121_2 or k141_85_158.
- Phosphate [cytosol] → Phosphate [periplasm]. Phosphate export via facillated diffusion (periplasm), encoded by k141_26_9.
- ATP [cytosol] + H2O [cytosol] + Phosphate [periplasm] → ADP [cytosol] + H+ [cytosol] + 2 Phosphate [cytosol]. Phosphate transport via ABC system (uptake, periplasm) (EC 3.6.3.27), encoded by (k141_212_24 and k141_212_25 and k141_212_26) or (k141_212_23 and k141_212_24 and k141_212_25 and k141_212_26) or (k141_212_23 and k141_212_24 and k141_212_25 and k141_212_26 and k141_85_86).
- H+ [periplasm] + Salmochelin-S2-Fe-III [extracellular space] → H+ [cytosol] + Salmochelin-S2-Fe-III [periplasm]. Salmochelin s2 Fe III import, encoded by k141_222_45.
- ATP [cytosol] + H2O [cytosol] + Salmochelin-S2-Fe-III [periplasm] → ADP [cytosol] + H+ [cytosol] + Phosphate [cytosol] + Salmochelin-S2-Fe-III [cytosol]. Salmochelin s2 Fe III transport via ABC system periplasm, encoded by k141_222_36 and k141_222_38 and k141_222_39 and k141_222_40.
- Reduced riboflavin + 2 Salmochelin-S2-Fe-III → 2 Fe2+ + 4 H+ + Riboflavin C17H20N4O6 + 2 Salmochelin-S2 in the cytosol. Salmochelin s2 Fe III reduction and offloading, no gene assigned.
- H2O + Salmochelin-S2 → Salmochelin-S1 + Salmochelin-SX in the cytosol. Salmochelin s2 hydrolase, no gene assigned.
- H2O + Salmochelin-S1 → 2,3-dihydroxybenzoylserine + Salmochelin-SX + H+ in the cytosol. Salmochelin s1 hydrolase, no gene assigned.
- ATP [cytosol] + H2O [cytosol] + Salmochelin-S4-Fe-III [periplasm] → ADP [cytosol] + H+ [cytosol] + Phosphate [cytosol] + Salmochelin-S4-Fe-III [cytosol]. Salmochelin S4 Fe III transport via ABC system periplasm, encoded by k141_222_36 and k141_222_38 and k141_222_39 and k141_222_40.
- FADH2 + 2 Salmochelin-S4-Fe-III → FAD + 2 Fe2+ + 4 H+ + 2 Salmochelin-S4 in the cytosol. Salmochelin S4 Fe III reduction Fe III unloading, no gene assigned.
- H+ [periplasm] + Salmochelin-S4 [periplasm] → H+ [cytosol] + Salmochelin-S4 [extracellular space]. Salmochelin S4 transport secretion periplasm, no gene assigned.
- Selenite [extracellular space] ⇌ Selenite [cytosol]. Selenite transport via diffusion, cytosol, no gene assigned.
- ATP [cytosol] + H2O [cytosol] + Selenate [periplasm] → ADP [cytosol] + H+ [cytosol] + Phosphate [cytosol] + Selenate [cytosol]. Selenatenate transport via ABC system (periplasm), encoded by (k141_20_25 and k141_20_26 and k141_20_28) or (k141_224_20 and k141_224_21 and k141_224_22) or (k141_230_19 and k141_288_19 and k141_288_21) or (k141_230_19 and k141_288_19 and k141_288_20 and k141_288_21) or (k141_288_19 and k141_288_20 and k141_288_21 and k141_288_22).
- Menaquinol 8 + Selenate → H2O + Menaquinone 8 + Selenite in the cytosol. Selenate reductase, encoded by k141_262_5 or (k141_165_22 and k141_165_23) or (k141_165_22 and k141_165_23 and k141_165_24 and k141_165_25).
- 2 H+ [periplasm] + Selenate [periplasm] → 2 H+ [cytosol] + Selenate [cytosol]. Selenate transport via proton symport (periplasm), encoded by k141_288_19 and k141_288_20 and k141_288_21 and k141_288_22.
- ATP [cytosol] + H2O [cytosol] + Selenite [periplasm] → ADP [cytosol] + H+ [cytosol] + Phosphate [cytosol] + Selenite [cytosol]. Selenite ABC transporter (periplasm), encoded by (k141_230_19 and k141_288_19 and k141_288_20 and k141_288_21) or (k141_288_19 and k141_288_20 and k141_288_21 and k141_288_22).
- H+ [periplasm] + Selenite [periplasm] → H+ [cytosol] + Selenite [cytosol]. Selenite transport via proton symport (periplasm), encoded by k141_288_19 and k141_288_20 and k141_288_21 and k141_288_22.
- H+ [periplasm] + Sulfate [periplasm] → H+ [cytosol] + Sulfate [cytosol]. Sulfate transport in via proton symport (periplasm to cytoplasm), encoded by k141_288_11 or k141_73_11.
- ATP [cytosol] + H2O [cytosol] + Sulfate [periplasm] → ADP [cytosol] + H+ [cytosol] + Phosphate [cytosol] + Sulfate [cytosol]. Sulfate transport via ABC system (periplasm) (EC 3.6.3.25), encoded by (k141_280_117 and k141_280_118 and k141_280_119) or (k141_288_19 and k141_288_20 and k141_288_21) or (k141_230_19 and k141_288_19 and k141_288_20 and k141_288_21) or (k141_288_19 and k141_288_20 and k141_288_21 and k141_288_22).
- ATP [cytosol] + H2O [cytosol] + Thiosulfate [periplasm] → ADP [cytosol] + H+ [cytosol] + Phosphate [cytosol] + Thiosulfate [cytosol]. Thiosulfate transport via ABC system (periplasm) (EC 3.6.3.25), encoded by (k141_288_19 and k141_288_20 and k141_288_21) or (k141_230_19 and k141_288_19 and k141_288_20 and k141_288_21) or (k141_288_19 and k141_288_20 and k141_288_21 and k141_288_22).
- ATP [cytosol] + Cadmium [cytosol] + H2O [cytosol] → ADP [cytosol] + Cadmium [periplasm] + H+ [cytosol] + Phosphate [cytosol]. Cadmium (Cd+2) ABC transporter (periplasm) (EC 3.6.3.3, 3.6.3.46), encoded by k141_85_128.
- Cadmium [periplasm] → Cadmium [cytosol]. Cadmium (+2) transport in via permease (no H+), encoded by k141_98_34.
- Cadmium [cytosol] + H+ [periplasm] → Cadmium [periplasm] + H+ [cytosol]. Cadmium (Cd+2) transport out via proton antiport (periplasm), encoded by k141_230_16 or k141_280_130.
- 2 Chloride [cytosol] + H+ [periplasm] → 2 Chloride [periplasm] + H+ [cytosol]. Chloride transport out via proton antiport (2:1) (periplasm), encoded by k141_165_20 or k141_29_22.
- Chloride [periplasm] → Chloride [cytosol]. Chloride ion transport in via diffusion (periplasm), encoded by k141_165_20.
- ATP [cytosol] + Co2+ [cytosol] + H2O [cytosol] → ADP [cytosol] + Co2+ [periplasm] + H+ [cytosol] + Phosphate [cytosol]. Cobalt (Co+2) ABC transporter (periplasm), encoded by k141_85_128 or (k141_235_10 and k141_258_14).
- Co2+ [periplasm] → Co2+ [cytosol]. Cobalt transport in via permease (no H+), encoded by k141_255_85 or k141_98_34 or k141_99_50.
- Co2+ [cytosol] + H+ [periplasm] → Co2+ [periplasm] + H+ [cytosol]. Cobalt (Co+2) transport out via proton antiport (periplasm), encoded by k141_230_16 or k141_280_130.
- ATP [cytosol] + Co2+ [periplasm] + H2O [cytosol] → ADP [cytosol] + Co2+ [cytosol] + H+ [cytosol] + Phosphate [cytosol]. Cobalt II transport via ABC system periplasm I, encoded by k141_123_11 or k141_235_10 or (k141_235_10 and k141_258_14).
- ATP [cytosol] + H2O [cytosol] + Potassium [periplasm] → ADP [cytosol] + H+ [cytosol] + Potassium [cytosol] + Phosphate [cytosol]. Potassium ABC transporter (periplasm) (EC 3.6.3.10, 3.6.3.12), encoded by (k141_238_48 and k141_238_49 and k141_238_50) or (k141_238_47 and k141_238_48 and k141_238_49 and k141_238_50).
- H+ [periplasm] + Potassium [cytosol] → H+ [cytosol] + Potassium [periplasm]. Potassium transport out via proton antiport (periplasm), encoded by k141_19_2 or k141_23_25 or k141_277_56 or k141_280_35 or k141_295_64 or k141_34_1 or k141_85_13.
- H+ [periplasm] + Potassium [periplasm] → H+ [cytosol] + Potassium [cytosol]. Potassium transport in via proton symport (periplasm), encoded by k141_113_13 or k141_188_37 or k141_74_1 or (k141_188_37 and k141_255_42) or (k141_188_37 and k141_99_94) or (k141_188_37 and k141_255_42 and k141_99_94).
- H+ [periplasm] + Manganese [cytosol] → H+ [cytosol] + Manganese [periplasm]. Manganese (Mn+2) transport out via proton antiport (periplasm), encoded by k141_230_16 or k141_280_130.
- Manganese [periplasm] → Manganese [cytosol]. Manganese transport in via permease (no H+), encoded by k141_98_34.
- ATP [cytosol] + H2O [cytosol] + Manganese [periplasm] → ADP [cytosol] + H+ [cytosol] + Manganese [cytosol] + Phosphate [cytosol]. Manganese Mn2 transport via ABC system periplasm (EC 3.6.3.35), encoded by k141_270_67 or (k141_270_66 and k141_270_67) or (k141_291_3 and k141_291_4 and k141_291_5) or (k141_291_3 and k141_291_4 and k141_291_5 and k141_291_6).
- ATP [cytosol] + H2O [cytosol] + Nickel [cytosol] → ADP [cytosol] + H+ [cytosol] + Nickel [periplasm] + Phosphate [cytosol]. Nickle (Ni+2) ABC transporter (periplasm) (EC 3.6.3.24), encoded by k141_85_128 or k141_85_139 or k141_85_140.
- Nickel [periplasm] → Nickel [cytosol]. Nickel (+2) transport in via permease (no H+), encoded by k141_255_85 or k141_99_50.
- H+ [periplasm] + Nickel [cytosol] → H+ [cytosol] + Nickel [periplasm]. Nickle (Ni+2) transport out via proton antiport (periplasm), encoded by k141_230_16 or k141_280_130.
- ATP [cytosol] + H2O [cytosol] + Nickel [periplasm] → ADP [cytosol] + H+ [cytosol] + Nickel [cytosol] + Phosphate [cytosol]. Nickel transport via ABC system (uptake, periplasm) (EC 3.6.3.24), encoded by k141_216_9 or k141_85_136 or (k141_235_10 and k141_258_14) or (k141_85_136 and k141_85_137 and k141_85_138 and k141_85_139 and k141_85_140).
- H+ [periplasm] + Nitrite [periplasm] → H+ [cytosol] + Nitrite [cytosol]. Nitrite transport in via proton symport, reversible (periplasm), encoded by k141_117_5 or k141_139_13 or k141_34_9 or k141_85_30.
- Nitrite [cytosol] + Nitrate [periplasm] → Nitrite [periplasm] + Nitrate [cytosol]. Nitrate transport in via nitrite antiport (periplasm), encoded by k141_117_5 or k141_34_9.
- ATP [cytosol] + H2O [cytosol] + Zinc [cytosol] → ADP [cytosol] + H+ [cytosol] + Phosphate [cytosol] + Zinc [periplasm]. Zinc (Zn+2) ABC transporter, efflux (periplasm) (EC 3.6.3.5), encoded by k141_85_128.
- Zinc [periplasm] → Zinc [cytosol]. Zinc transport in via permease (no H+), encoded by k141_98_34.
- H+ [periplasm] + Zinc [cytosol] → H+ [cytosol] + Zinc [periplasm]. Zinc (Zn+2) transport out via proton antiport (periplasm), encoded by k141_230_16 or k141_280_130.
- ATP [cytosol] + H2O [cytosol] + Zinc [periplasm] → ADP [cytosol] + H+ [cytosol] + Phosphate [cytosol] + Zinc [cytosol]. Zinc (Zn+2) transport via ABC system (periplasm) (EC 3.6.3.5), encoded by k141_270_67 or (k141_270_66 and k141_270_67) or (k141_270_66 and k141_270_68) or (k141_270_66 and k141_270_67 and k141_270_68).

Genes: k141_96_6, k141_251_81, k141_85_179, k141_34_1, k141_279_27, k141_85_128, k141_230_16, k141_280_130, k141_98_34, k141_165_20, k141_29_22, k141_235_10, k141_258_14, k141_255_85, k141_99_50, k141_250_14, k141_59_1, k141_133_66, k141_255_59, k141_123_11, k141_222_36, k141_222_38, k141_222_39, k141_222_40, k141_121_18, k141_121_19, k141_152_8, k141_213_22, k141_222_45, k141_222_44, k141_20_27, k141_85_68, k141_291_3, k141_291_4, k141_291_5, k141_291_6, k141_155_16, k141_98_9, k141_29_18, k141_23_33, k141_23_34, k141_29_19, k141_29_20, k141_80_4, k141_80_5, k141_80_6, k141_80_7, k141_133_65, k141_4_31, k141_185_20, k141_288_19, k141_295_43, k141_98_41, k141_185_45, k141_99_89, k141_188_3, k141_238_48, k141_238_49, k141_238_50, k141_238_47, k141_113_13, k141_188_37, k141_74_1, k141_255_42, k141_99_94, k141_19_2, k141_23_25, k141_277_56, k141_280_35, k141_295_64, k141_85_13, k141_127_12, k141_216_9, k141_270_67, k141_270_66, k141_280_118, k141_280_117, k141_280_119, k141_288_20, k141_288_21, k141_230_19, k141_288_22, k141_23_18, k141_295_95, k141_277_28, k141_66_8, k141_85_139, k141_85_140, k141_85_136, k141_85_137, k141_85_138, k141_117_5, k141_139_13, k141_34_9, k141_85_30, k141_121_2, k141_85_158, k141_26_9, k141_212_24, k141_212_25, k141_212_26, k141_212_23, k141_85_86, k141_262_5, k141_165_22, k141_165_23, k141_165_24, k141_165_25, k141_20_25, k141_20_26, k141_20_28, k141_224_20, k141_224_21, k141_224_22, k141_288_11, k141_73_11, k141_270_68